SRR9220470.asm1 (Gibbons-Lab/2021_microbiome_course_data): Vitamins and Cofactor Biosynthesis
Organism: an organism or community that the file does not name
4 reactions and 2 genes.
The model file names no subsystems; reactions are grouped by the subsystem or pathway that their identifiers have in BiGG, VMH, KEGG or MetaCyc, so a group may be only a fragment of its pathway.

1. Hydroxymethylpyrimidine kinase (CTP)
   4-Amino-5-hydroxymethyl-2-methylpyrimidine + CTP -> 4-Amino-2-methyl-5-phosphomethylpyrimidine + CDP + H+  (cytosol)
   Genes: k141_13_186

2. Hydroxymethylpyrimidine kinase (UTP)
   4-Amino-5-hydroxymethyl-2-methylpyrimidine + UTP -> 4-Amino-2-methyl-5-phosphomethylpyrimidine + H+ + UDP  (cytosol)
   Genes: k141_13_186

3. Hydroxymethylpyrimidine kinase (GTP)
   4-Amino-5-hydroxymethyl-2-methylpyrimidine + GTP -> 4-Amino-2-methyl-5-phosphomethylpyrimidine + GDP + H+  (cytosol)
   Genes: k141_13_186

4. Phosphopantothenate-cysteine ligase, EC 6.3.2.5
   D-4'-Phosphopantothenate + CTP + L-Cysteine -> N-((R)-4-Phosphopantothenoyl)-L-cysteine + CDP + H+ + Phosphate  (cytosol)
   Genes: k141_2_10